One subsystem of Lactobacillus plantarum strain Nizo2457 (Tjmoutinho/Lactobacillus), a genome-scale metabolic model of Lactiplantibacillus plantarum: 6 reactions and 5 genes.
The model file names no subsystems; reactions are grouped by the subsystem or pathway that their identifiers have in BiGG, VMH, KEGG or MetaCyc, so a group may be only a fragment of its pathway.

1. chenodeoxycholoyltaurine amidohydrolase, EC 3.5.1.24, 3.5.1.74
   H2O + Taurochenodeoxycholate <-> Taurine + Chenodiol  (cytosol)
   Genes: 1590_._239_._peg_._1394

2. Taurocholate amidohydrolase, EC 3.5.1.24
   H2O + Taurocholate <-> Taurine + Cholate  (cytosol)
   Genes: 1590_._239_._peg_._1394

3. Glycocholate amidohydrolase, EC 3.5.1.24
   H2O + Glycocholate <-> Glycine + Cholate  (cytosol)
   Genes: 1590_._239_._peg_._1394

4. Glycochenodeoxycholate amidohydrolase, EC 3.5.1.24
   H2O + Glycochenodeoxycholate <-> Glycine + Chenodiol  (cytosol)
   Genes: 1590_._239_._peg_._1394

5. 3alpha,7alpha,12alpha-trihydroxy-5beta-cholanoyl-CoA:propanoyl-CoA C-acyltransferase, EC 2.3.1.176
   Propionyl-CoA + Choloyl-CoA <-> CoA + 3alpha,7alpha,12alpha-Trihydroxy-5beta-24-oxocholestanoyl-CoA  (cytosol)
   Genes: 1590_._239_._peg_._1437 or 1590_._239_._peg_._2382 or 1590_._239_._peg_._2477 or 1590_._239_._peg_._3301

6. Propanoyl-CoA:acetyl-CoA C-acyltransferase, EC 2.3.1.176
   Propionyl-CoA + Chenodeoxycholoyl-CoA <-> CoA + 3alpha,7alpha-Dihydroxy-5beta-24-oxocholestanoyl-CoA  (cytosol)
   Genes: 1590_._239_._peg_._1437 or 1590_._239_._peg_._2382 or 1590_._239_._peg_._2477 or 1590_._239_._peg_._3301

Genes: 1590_._239_._peg_._1394, 1590_._239_._peg_._1437, 1590_._239_._peg_._2382, 1590_._239_._peg_._2477, 1590_._239_._peg_._3301

Subsystem: Primary bile acid biosynthesis